Purine metabolism in Clostridiales bacterium S5-A14a
Subsystem of 1230734.0 (lanl/friendlyNets), a genome-scale metabolic model of Clostridiales bacterium S5-A14a. It holds 51 reactions and 31 genes.
The model file names no subsystems; reactions are grouped by the subsystem or pathway that their identifiers have in BiGG, VMH, KEGG or MetaCyc, so a group may be only a fragment of its pathway.

1. N6-(1,2-dicarboxyethyl)AMP AMP-lyase (fumarate-forming), EC 4.3.2.2
   Adenylosuccinate <-> Fumarate + AMP  (cytosol)
   Genes: KGF09623.1 or KGF09623.1

2. 1-(5'-Phosphoribosyl)-5-amino-4-(N-succinocarboxamide)-imidazole AMP-lyase, EC 4.3.2.2
   SAICAR <-> H+ + Fumarate + AICAR  (cytosol)
   Genes: KGF09623.1

3. 1-(5'-Phosphoribosyl)-5-amino-4-imidazolecarboxamide:pyrophosphate phosphoribosyltransferase, EC 2.4.2.7
   AICAR + PPi + H+ <-> 5-Amino-4-imidazolecarboxyamide + PRPP  (cytosol)
   Genes: KGF09736.1

4. IMP:diphosphate phospho-D-ribosyltransferase, EC 2.4.2.8
   PRPP + HYXN -> PPi + H+ + IMP  (cytosol)
   Genes: KGF09380.1

5. Inosine 5'-monophosphate phosphohydrolase, EC 3.1.3.5, 3.1.3.99
   H2O + IMP -> Phosphate + Inosine  (cytosol)
   Genes: KGF09070.1 or KGF10102.1

6. inosine:phosphate alpha-D-ribosyltransferase, EC 2.4.2.1, 2.4.2.15
   Phosphate + Inosine <-> Ribose 1-phosphate + HYXN  (cytosol)
   Genes: KGF09348.1 or KGF09320.1

7. Deoxyinosine:orthophosphate ribosyltransferase, EC 2.4.2.1, 2.4.2.4
   Deoxyinosine + Phosphate <-> HYXN + deoxyribose-1-phosphate  (cytosol)
   Genes: KGF09348.1 or KGF09320.1

8. Deoxyadenosine:orthophosphate ribosyltransferase, EC 2.4.2.1
   Deoxyadenosine + Phosphate <-> Adenine + deoxyribose-1-phosphate  (cytosol)
   Genes: KGF09348.1 or KGF09320.1

9. AMP:diphosphate phospho-D-ribosyltransferase, EC 2.4.2.7, 2.4.2.8
   Adenine + PRPP -> PPi + AMP + H+  (cytosol)
   Genes: KGF09736.1

10. Adenosine:phosphate alpha-D-ribosyltransferase, EC 2.4.2.1
   Phosphate + Adenosine <-> Adenine + Ribose 1-phosphate  (cytosol)
   Genes: KGF09348.1 or KGF09320.1

11. guanosine:phosphate alpha-D-ribosyltransferase, EC 2.4.2.1, 2.4.2.15
   Phosphate + Guanosine <-> Guanine + Ribose 1-phosphate  (cytosol)
   Genes: KGF09348.1 or KGF09320.1

12. GMP:diphosphate 5-phospho-alpha-D-ribosyltransferase, EC 2.4.2.22, 2.4.2.7, 2.4.2.8
   PRPP + Guanine -> PPi + H+ + GMP  (cytosol)
   Genes: KGF09380.1

13. Guanosine 5'-monophosphate phosphohydrolase, EC 3.1.3.5
   GMP + H2O -> Guanosine + Phosphate  (cytosol)
   Genes: KGF10102.1 or KGF09070.1

14. ATP:GMP phosphotransferase, EC 2.7.4.8
   ATP + H+ + GMP <-> ADP + GDP  (cytosol)
   Genes: KGF10099.1

15. Deoxyguanosine:orthophosphate ribosyltransferase, EC 2.4.2.1, 2.4.2.4
   Phosphate + Deoxyguanosine <-> Guanine + deoxyribose-1-phosphate  (cytosol)
   Genes: KGF09348.1 or KGF09320.1

16. Xanthosine:orthophosphate ribosyltransferase, EC 2.4.2.-, 2.4.2.1
   Phosphate + Xanthosine <-> XAN + Ribose 1-phosphate  (cytosol)
   Genes: KGF09348.1 or KGF09320.1

17. IMP 1,2-hydrolase (decyclizing), EC 2.1.2.3, 3.5.4.10
   H2O + IMP <-> FAICAR  (cytosol)
   Genes: KGF08963.1

18. 10-Formyltetrahydrofolate:5'-phosphoribosyl-5-amino-4-imidazolecarboxamide formyltransferase, EC 2.1.2.3
   10-Formyltetrahydrofolate + AICAR <-> Tetrahydrofolate + FAICAR  (cytosol)
   Genes: KGF08964.1

19. 10-Formyltetrahydrofolate:5'-phosphoribosylglycinamide formyltransferase, EC 2.1.2.2
   10-Formyltetrahydrofolate + GAR <-> H+ + Tetrahydrofolate + N-Formyl-GAR  (cytosol)
   Genes: KGF08962.1

20. 5'-Phosphoribosylformylglycinamide:L-glutamine amido-ligase (ADP-forming), EC 6.3.5.3
   H2O + ATP + L-Glutamine + N-Formyl-GAR -> ADP + Phosphate + L-Glutamate + H+ + 5'-Phosphoribosylformylglycinamidine  (cytosol)
   Genes: KGF08966.1 and KGF08966.1

21. 2-(Formamido)-N1-(5-phosphoribosyl)acetamidine cyclo-ligase (ADP-forming), EC 6.3.3.1
   5'-Phosphoribosylformylglycinamidine + ATP -> AIR + ADP + Phosphate + H+  (cytosol)
   Genes: KGF08961.1

22. IMP:NAD+ oxidoreductase, EC 1.1.1.205
   H2O + NAD + IMP <-> NADH + H+ + XMP  (cytosol)
   Genes: KGF08613.1

23. Xanthosine-5'-phosphate:L-glutamine amido-ligase (AMP-forming), EC 6.3.5.2
   L-Glutamine + H2O + ATP + XMP -> PPi + AMP + L-Glutamate + 3 H+ + GMP  (cytosol)
   Genes: KGF08614.1 or KGF08614.1

24. Xanthosine 5'-phosphate phosphohydrolase, EC 3.1.3.5
   H2O + XMP -> Xanthosine + Phosphate  (cytosol)
   Genes: KGF10102.1 or KGF09070.1

25. 5-phosphoribosylamine:diphosphate phospho-alpha-D-ribosyltransferase (glutamate-amidating), EC 2.4.2.14
   H2O + L-Glutamine + PRPP -> 5-Phosphoribosylamine + PPi + L-Glutamate + H+  (cytosol)
   Genes: KGF08960.1

26. 5-Phospho-D-ribosylamine:glycine ligase (ADP-forming), EC 6.3.4.13
   ATP + Glycine + 5-Phosphoribosylamine -> ADP + Phosphate + H+ + GAR  (cytosol)
   Genes: KGF08965.1

27. XTP pyrophosphohydrolase, EC 3.6.1.-, 3.6.1.19, 3.6.1.66
   XTP + H2O -> XMP + PPi + 2 H+  (cytosol)
   Genes: KGF10160.1

28. guanosine-3',5'-bis(diphosphate) 3'-diphosphohydrolase, EC 3.1.7.2
   Guanosine 3',5'-bis(diphosphate) + H2O -> GDP + PPi  (cytosol)
   Genes: KGF08996.1

29. Inosine 5'-triphosphate pyrophosphohydrolase, EC 3.6.1.-, 3.6.1.19, 3.6.1.8
   ITP + H2O -> PPi + 2 H+ + IMP  (cytosol)
   Genes: KGF10160.1

30. ATP:AMP phosphotransferase, EC 2.7.4.3
   ATP + AMP + H+ <-> 2 ADP  (cytosol)
   Genes: KGF09288.1

31. 2'-Deoxyguanosine 5'-triphosphate:oxydized-thioredoxin 2'-oxidoreductase, EC 1.17.4.2
   GTP + trdrd -> dGTP + H2O + trdox  (cytosol)
   Genes: KGF09622.1

32. 2'-Deoxyguanosine 5'-triphosphate diphosphohydrolase, EC 3.6.1.-, 3.6.1.19
   H2O + dGTP -> PPi + 2 H+ + dGMP  (cytosol)
   Genes: KGF08754.1

33. 2'-Deoxyguanosine 5'-monophosphate phosphohydrolase, EC 3.1.3.5
   dGMP + H2O -> Deoxyguanosine + Phosphate  (cytosol)
   Genes: KGF09070.1 or KGF10102.1

34. ATP:(d)GMP phosphotransferase, EC 2.7.4.12, 2.7.4.8
   ATP + H+ + dGMP <-> dGDP + ADP  (cytosol)
   Genes: KGF10099.1

35. Adenosine 5'-monophosphate phosphohydrolase, EC 3.1.3.5
   H2O + AMP -> Adenosine + Phosphate  (cytosol)
   Genes: KGF09070.1

36. 5-carboxyamino-1-(5-phospho-D-ribosyl)imidazole carboxymutase, EC 5.4.99.18
   5-phosphoribosyl-5-carboxyaminoimidazole <-> 5'-Phosphoribosyl-4-carboxy-5-aminoimidazole  (cytosol)
   Genes: KGF08958.1

37. 1-(5-Phosphoribosyl)-5-amino-4-carboxyimidazole:L-aspartate ligase (ADP-forming), EC 6.3.2.6
   5'-Phosphoribosyl-4-carboxy-5-aminoimidazole + ATP + L-Aspartate -> SAICAR + ADP + Phosphate + H+  (cytosol)
   Genes: KGF08959.1

38. ADPribose ribophosphohydrolase, EC 3.6.1.-, 3.6.1.13, 3.6.1.21
   ADPribose + H2O -> AMP + 2 H+ + ribose-5-phosphate  (cytosol)
   Genes: KGF08744.1

39. 2'-Deoxyadenosine 5'-diphosphate:oxidized-thioredoxin 2'-oxidoreductase, EC 1.17.4.1
   ADP + trdrd -> H2O + dADP + trdox  (cytosol)
   Genes: KGF08631.1 or KGF08630.1

40. ATP:dAMP phosphotransferase, EC 2.7.4.11, 2.7.4.3
   dAMP + ATP + H+ <-> ADP + dADP  (cytosol)
   Genes: KGF09288.1

41. ATP:GTP 3'-diphosphotransferase, EC 2.7.6.5
   ATP + GTP -> Guanosine 5'-triphosphate,3'-diphosphate + AMP + 2 H+  (cytosol)
   Genes: KGF08996.1 or KGF10150.1

42. GTP phosphohydrolase (vesicle-releasing), EC 3.6.1.15, 3.6.1.5, 3.6.5.1
   H2O + GTP -> Phosphate + GDP + H+  (cytosol)
   Genes: KGF09519.1

43. 2'-Deoxyadenosine 5'-monophosphate phosphohydrolase, EC 3.1.3.5
   H2O + dAMP -> Phosphate + Deoxyadenosine  (cytosol)
   Genes: KGF10102.1 or KGF09070.1

44. GTP diphosphohydrolase (diphosphate-forming), EC 3.6.1.19, 3.6.1.8
   H2O + GTP -> PPi + 2 H+ + GMP  (cytosol)
   Genes: KGF08754.1

45. 2'-Deoxyguanosine 5'-diphosphate:oxidized-thioredoxin 2'-oxidoreductase, EC 1.17.4.1
   GDP + trdrd -> H2O + dGDP + trdox  (cytosol)
   Genes: KGF08631.1 or KGF09599.1 or KGF08630.1

46. ATP:carbamate phosphotransferase, EC 2.7.2.2
   ATP + CO2 + NH3 <-> ADP + 2 H+ + Carbamoylphosphate  (cytosol)
   Genes: KGF10065.1

47. ATP diphosphohydrolase (diphosphate-forming), EC 3.6.1.8
   H2O + ATP -> PPi + AMP + 2 H+  (cytosol)
   Genes: KGF08754.1

48. 2'-Deoxyinosine-5'-triphosphate pyrophosphohydrolase, EC 3.6.1.-, 3.6.1.19
   dITP + H2O -> dIMP + PPi + 2 H+  (cytosol)
   Genes: KGF10160.1

49. 2'-Deoxyadenosine 5'-triphosphate:oxydized-thioredoxin 2'-oxidoreductase, EC 1.17.4.2
   ATP + trdrd -> H2O + dATP + trdox  (cytosol)
   Genes: KGF09622.1

50. rxn04457
   5-Hydroxy-2-oxo-4-ureido-2,5-dihydro-1H-imidazole-5-carboxylate -> (R)-Allantoin + CO2  (cytosol)

51. ATP:GDP phosphotransferase, EC 2.7.4.6
   ATP + GDP -> ADP + GTP  (cytosol)